sci_primary_model (kaist-sbml/gem): Lysine degradation
Organism: an organism or community that the file does not name
3 reactions and 14 genes.

- Coenzyme A + Nicotinamide adenine dinucleotide + 2-Oxoadipate -> CO2 + Glutaryl-CoA + Nicotinamide adenine dinucleotide - reduced in the cytoplasm. 2-Oxoadipate:lipoamde 2-oxidoreductase(decarboxylating and acceptor-succinylating), encoded by (B446_11430 and B446_19475 and B446_24845) or (B446_32095 and B446_11430) or B446_11425 or B446_32095 or B446_23075.
- (S)-3-Hydroxybutanoyl-CoA <-> Crotonoyl-CoA + H2O in the cytoplasm. 3-hydroxyacyl-CoA dehydratase (3-hydroxybutanoyl-CoA) (EC 4.2.1.150, 4.2.1.17, 4.2.1.55), encoded by B446_08235 or B446_03155 or B446_30710 or B446_28255 or B446_29780 or B446_19390 or B446_25240.
- L-Lysine + H+ -> CO2 + 1,5-Diaminopentane in the cytoplasm. lysine decarboxylase (EC 4.1.1.18), encoded by B446_02400.

Genes: B446_11430, B446_19475, B446_24845, B446_32095, B446_11425, B446_23075, B446_08235, B446_03155, B446_30710, B446_28255, B446_29780, B446_19390, B446_25240, B446_02400